A KEGG organism pathway
Organism: Coxiella burnetii CbuK_Q154 (Prokaryotes > Bacteria > other Gammaproteobacteria > Coxiella)
Derived from the reference map by orthology, which does not show that the pathway is active here.

Reaction sequence 1:
Step 1: GTP => Formamidopyrimidine nucleoside triphosphate. GTP + H2O <=> Formamidopyrimidine nucleoside triphosphate (R00428, EC 3.5.4.16). Catalysed by GTP cyclohydrolase IA: folE (CbuK_0664).
Step 2: Formamidopyrimidine nucleoside triphosphate => 2,5-Diaminopyrimidine nucleoside triphosphate. Formamidopyrimidine nucleoside triphosphate + H2O <=> 2,5-Diaminopyrimidine nucleoside triphosphate + Formate (R05046, EC 3.5.4.16). Catalysed by GTP cyclohydrolase IA: folE.
Step 3: 2,5-Diaminopyrimidine nucleoside triphosphate <=> 2,5-Diamino-6-(5'-triphosphoryl-3',4'-trihydroxy-2'-oxopentyl)-amino-4-oxopyrimidine (R05048, EC 3.5.4.16). Catalysed by GTP cyclohydrolase IA: folE.
Step 4: 2,5-Diamino-6-(5'-triphosphoryl-3',4'-trihydroxy-2'-oxopentyl)-amino-4-oxopyrimidine => 7,8-Dihydroneopterin 3'-triphosphate. 7,8-Dihydroneopterin 3'-triphosphate + H2O <=> 2,5-Diamino-6-(5'-triphosphoryl-3',4'-trihydroxy-2'-oxopentyl)-amino-4-oxopyrimidine (R04639, EC 3.5.4.16). Catalysed by GTP cyclohydrolase IA: folE.
Step 5: 7,8-Dihydroneopterin 3'-triphosphate => 6-Carboxy-5,6,7,8-tetrahydropterin. 7,8-Dihydroneopterin 3'-triphosphate + H2O <=> 6-Carboxy-5,6,7,8-tetrahydropterin + Acetaldehyde + Triphosphate (R09959, EC 4.1.2.50). Catalysed by 6-pyruvoyltetrahydropterin/6-carboxytetrahydropterin synthase: CbuK_0183.
Step 6: 6-Carboxy-5,6,7,8-tetrahydropterin => 7-Carboxy-7-carbaguanine. 6-Carboxy-5,6,7,8-tetrahydropterin <=> 7-Carboxy-7-carbaguanine + Ammonia (R10002, EC 4.3.99.3). Catalysed by 7-carboxy-7-deazaguanine synthase: queE (CbuK_1963).
Step 7: 7-Carboxy-7-carbaguanine => 7-Cyano-7-carbaguanine. 2 ATP + Ammonia + 7-Carboxy-7-carbaguanine <=> 2 AMP + 2 Diphosphate + 7-Cyano-7-carbaguanine (R09978, EC 6.3.4.20). Catalysed by 7-cyano-7-deazaguanine synthase: queC (CbuK_2130).
Step 8: 7-Cyano-7-carbaguanine => 7-Aminomethyl-7-carbaguanine. 7-Aminomethyl-7-carbaguanine + 2 NADP+ <=> 7-Cyano-7-carbaguanine + 2 NADPH + 2 H+ (R07605, EC 1.7.1.13). Catalysed by 7-cyano-7-deazaguanine reductase: queF (CbuK_1901).

Reaction sequence 2 (genes listed for only part of it):
Step 1: GTP => Formamidopyrimidine nucleoside triphosphate. Reaction R00428 (folE), as in step 1 of reaction sequence 1.
Step 2: Formamidopyrimidine nucleoside triphosphate => 2,5-Diaminopyrimidine nucleoside triphosphate. Reaction R05046 (folE), as in step 2 of reaction sequence 1.
Step 3: 2,5-Diaminopyrimidine nucleoside triphosphate => 2,5-Diamino-6-(5'-triphosphoryl-3',4'-trihydroxy-2'-oxopentyl)-amino-4-oxopyrimidine. Reaction R05048 (folE), as in step 3 of reaction sequence 1.
Step 4: 2,5-Diamino-6-(5'-triphosphoryl-3',4'-trihydroxy-2'-oxopentyl)-amino-4-oxopyrimidine => 7,8-Dihydroneopterin 3'-triphosphate. Reaction R04639 (folE), as in step 4 of reaction sequence 1.
Step 5: 7,8-Dihydroneopterin 3'-triphosphate => Dihydroneopterin phosphate. Reaction R04638. No gene is listed for this step.
Step 6: Dihydroneopterin phosphate => 7,8-Dihydroneopterin. Reaction R04621. No gene is listed for this step.
Step 7: 7,8-Dihydroneopterin => 6-(Hydroxymethyl)-7,8-dihydropterin. 7,8-Dihydroneopterin <=> Glycolaldehyde + 6-(Hydroxymethyl)-7,8-dihydropterin (R03504, EC 4.1.2.25). Catalysed by 7,8-dihydroneopterin aldolase/epimerase/oxygenase: folB (CbuK_2019).
Step 8: 6-(Hydroxymethyl)-7,8-dihydropterin => 6-Hydroxymethyl-7,8-dihydropterin diphosphate. ATP + 6-(Hydroxymethyl)-7,8-dihydropterin <=> AMP + 6-Hydroxymethyl-7,8-dihydropterin diphosphate (R03503, EC 2.7.6.3). Catalysed by 2-amino-4-hydroxy-6-hydroxymethyldihydropteridine diphosphokinase: folK (CbuK_0483).
Step 9: From the product of step 7: 6-(Hydroxymethyl)-7,8-dihydropterin => Dihydropteroate. 6-(Hydroxymethyl)-7,8-dihydropterin + 4-Aminobenzoate <=> Dihydropteroate + H2O (R03066, EC 2.5.1.15). Catalysed by dihydropteroate synthase: folP (CbuK_1213).
Step 10: From the product of step 8: 6-Hydroxymethyl-7,8-dihydropterin diphosphate => Dihydropteroate. 6-Hydroxymethyl-7,8-dihydropterin diphosphate + 4-Aminobenzoate <=> Diphosphate + Dihydropteroate (R03067, EC 2.5.1.15). Catalysed by dihydropteroate synthase: folP.
Step 11: Dihydropteroate => Dihydrofolate. ATP + Dihydropteroate + L-Glutamate <=> ADP + Orthophosphate + Dihydrofolate (R02237, EC 6.3.2.12, 6.3.2.17). Catalysed by dihydrofolate synthase / folylpolyglutamate synthase: folC (CbuK_0759).
Step 12: Dihydrofolate <=> Tetrahydrofolate. Tetrahydrofolate + NAD+ <=> Dihydrofolate + NADH + H+ (R00936, EC 1.5.1.3). Catalysed by dihydrofolate reductase: folA (CbuK_2043). Alternatively: Tetrahydrofolate + NADP+ <=> Dihydrofolate + NADPH + H+ (R00939, EC 1.5.1.3). Catalysed by dihydrofolate reductase: folA.

Further reactions:
GTP => 2,5-Diamino-6-(5-phospho-D-ribosylamino)pyrimidin-4(3H)-one. GTP + 4 H2O <=> Formate + 2,5-Diamino-6-(5-phospho-D-ribosylamino)pyrimidin-4(3H)-one + 2 Orthophosphate (R00425, EC 3.5.4.25). Catalysed by 3,4-dihydroxy 2-butanone 4-phosphate synthase / GTP cyclohydrolase II: ribA (CbuK_1609).
7,8-Dihydroneopterin 3'-triphosphate => 6-Pyruvoyltetrahydropterin. 7,8-Dihydroneopterin 3'-triphosphate <=> 6-Pyruvoyltetrahydropterin + Triphosphate (R04286, EC 4.2.3.12). Catalysed by 6-pyruvoyltetrahydropterin/6-carboxytetrahydropterin synthase: CbuK_0183.
7,8-Dihydroneopterin => 7,8-Dihydroxanthopterin. 7,8-Dihydroneopterin + Oxygen <=> 7,8-Dihydroxanthopterin + Formate + Glycolaldehyde (R11037, EC 1.13.11.81). Catalysed by 7,8-dihydroneopterin aldolase/epimerase/oxygenase: folB.
7,8-Dihydroneopterin <=> 7,8-Dihydromonapterin (R11073, EC 5.1.99.8). Catalysed by 7,8-dihydroneopterin aldolase/epimerase/oxygenase: folB.
Dihydrofolate <=> Folate. Dihydrofolate + NAD+ <=> Folate + NADH + H+ (R02235, EC 1.5.1.3). Catalysed by dihydrofolate reductase: folA.
Folate => Tetrahydrofolate. Tetrahydrofolate + 2 NAD+ <=> Folate + 2 NADH + 2 H+ (R00937, EC 1.5.1.3). Catalysed by dihydrofolate reductase: folA.
Tetrahydrofolate <=> THF-L-glutamate. ATP + Tetrahydrofolate + L-Glutamate <=> ADP + Orthophosphate + THF-L-glutamate (R00942, EC 6.3.2.17). Catalysed by dihydrofolate synthase / folylpolyglutamate synthase: folC.
Folate => Tetrahydrofolate. Tetrahydrofolate + 2 NADP+ <=> Folate + 2 NADPH + 2 H+ (R00940, EC 1.5.1.3). Catalysed by dihydrofolate reductase: folA.
Dihydrofolate <=> Folate. Dihydrofolate + NADP+ <=> Folate + NADPH + H+ (R02236, EC 1.5.1.3). Catalysed by dihydrofolate reductase: folA.
7,8-Dihydrobiopterin => Tetrahydrobiopterin. Tetrahydrobiopterin + NADP+ <=> 7,8-Dihydrobiopterin + NADPH + H+ (R11765, EC 1.5.1.3). Catalysed by dihydrofolate reductase: folA.
Chorismate => 4-Amino-4-deoxychorismate. Chorismate + L-Glutamine <=> 4-Amino-4-deoxychorismate + L-Glutamate (R01716, EC 2.6.1.85). Catalysed by para-aminobenzoate synthetase component II: CbuK_0171; para-aminobenzoate synthetase component I: pabB (CbuK_1232).
THF-polyglutamate <=> THF-polyglutamate. ATP + THF-polyglutamate(n) + L-Glutamate <=> ADP + Orthophosphate + THF-polyglutamate(n+1) (R04241, EC 6.3.2.17). Catalysed by dihydrofolate synthase / folylpolyglutamate synthase: folC.

The pathway described above: Folate biosynthesis - Coxiella burnetii CbuK_Q154
KEGG pathway cbc00790
Class: Metabolism > Metabolism of cofactors and vitamins

Modules complete in this genome:
PreQ1 biosynthesis, GTP => 7-Aminomethyl-7-deazaguanine (M00988)
